One subsystem of AGORA 1.03 Staphylococcus pettenkoferi VCU012, a genome-scale metabolic model of Staphylococcus pettenkoferi VCU012: 13 reactions and 11 genes.

1. 3,4-Dihydroxy-2-butanone-4-phosphate synthase, EC 4.1.99.12
   D-ribulose 5-phosphate(2-) → 3,4-dihydroxy-2-butanone 4-phosphate + Formate + H+  (cytosol)
   Genes: 904314.5.peg.688

2. riboflavin synthase, EC 2.5.1.78, 2.5.1.9
   4-(1-D-Ribitylamino)-5-aminouracil + 3,4-dihydroxy-2-butanone 4-phosphate → 6,7-Dimethyl-8-(1-D-ribityl)lumazine + 2 H2O + phosphate  (cytosol)
   Genes: 904314.5.peg.689

3. riboflavin synthase, EC 2.5.1.9
   2 6,7-Dimethyl-8-(1-D-ribityl)lumazine → 4-(1-D-Ribitylamino)-5-aminouracil + Riboflavin  (cytosol)
   Genes: 904314.5.peg.687

4. flavin reductase (NAD), EC 1.5.1.36, 1.5.1.41
   H+ + NADH + Riboflavin → NAD+ + Reduced riboflavin  (cytosol)
   Genes: g.28242.CDS.1505

5. Riboflavin Kinase, EC 2.7.1.26
   ATP + Riboflavin → ADP + FMN + H+  (cytosol)
   Genes: 904314.5.peg.1555

6. FMN Adenylyltransferase, EC 2.7.7.2
   ATP + FMN + H+ → FAD + Diphosphate  (cytosol)
   Genes: 904314.5.peg.1555

7. Ferroxidase, EC 1.16.3.1
   4 Fe2+ + 4 H+ + O2 → 4 Fe3+ + 2 H2O  (cytosol)
   Genes: g.28242.CDS.257

8. GTP cyclohydrolase II
   GTP + 3 H2O → 2,5-Diamino-6-hydroxy-4-(5-phosphoribosylamino)-pyrimidine + Formate + 2 H+ + Diphosphate  (cytosol)
   Genes: g.28242.CDS.0

9. diaminohydroxyphosphoribosylaminopyrimidine deaminase
   2,5-Diamino-6-hydroxy-4-(5-phosphoribosylamino)-pyrimidine + H2O + H+ → 5-Amino-6-(5-phosphoribosylamino)uracil + Ammonium  (cytosol)
   Genes: g.28242.CDS.732 and g.28242.CDS.732

10. 5-amino-6-(5-phosphoribosylamino)uracil reductase, EC 1.1.1.193
   5-Amino-6-(5-phosphoribosylamino)uracil + H+ + NADPH → 5-Amino-6-(5-phosphoribitylamino)uracil + NADP+  (cytosol)
   Genes: 904314.5.peg.686

11. GTP cyclohydrolase II (25drapp), EC 3.5.4.25
   GTP + 3 H2O → 2,5-Diamino-6-(ribosylamino)-4-(3H)-pyrimidinone 5-phosphate + Formate + 2 H+ + Diphosphate  (cytosol)
   Genes: 904314.5.peg.688

12. diaminohydroxyphosphoribosylaminopryrimidine deaminase (25drapp), EC 3.5.4.26
   2,5-Diamino-6-(ribosylamino)-4-(3H)-pyrimidinone 5-phosphate + H2O + H+ → 5-Amino-6-(5-phosphoribosylamino)uracil + Ammonium  (cytosol)
   Genes: 904314.5.peg.686

13. GTP diphosphokinase, EC 2.7.6.5
   ATP + GTP → AMP + Guanosine 3-diphosphate 5-triphosphate + H+  (cytosol)
   Genes: g.28242.CDS.2160 or g.28242.CDS.1887

Genes: 904314.5.peg.686, 904314.5.peg.688, g.28242.CDS.732, g.28242.CDS.257, g.28242.CDS.1505, 904314.5.peg.1555, g.28242.CDS.0, g.28242.CDS.2160, g.28242.CDS.1887, 904314.5.peg.689, 904314.5.peg.687

Subsystem: Vitamin B2 metabolism